One subsystem of AGORA2 Bifidobacterium breve MCC 1340, a genome-scale metabolic model of Bifidobacterium breve MCC 1340, version 2.01: 3 reactions and 1 gene.

- Dimethylallyl diphosphate + Isopentenyl diphosphate -> Geranyl diphosphate + Diphosphate in the cytosol. Dimethylallyltranstransferase (EC 2.5.1.1), encoded by unknown gene and BBM1340_RS08200 and unknown genes.
- Geranyl diphosphate + Isopentenyl diphosphate -> Farnesyl diphosphate + Diphosphate in the cytosol. Geranyltranstransferase (EC 2.5.1.10), encoded by unknown genes and BBM1340_RS08200 and unknown gene.
- Farnesyl diphosphate + Isopentenyl diphosphate -> 2-trans,6-trans,10-trans-geranylgeranyl diphosphate(3-) + Diphosphate in the cytosol. Farnesyltranstransferase (EC 2.5.1.29), encoded by BBM1340_RS08200.

Subsystem: Cholesterol metabolism